One subsystem of 818.23 (emmamglass/PATHGENN), a genome-scale metabolic model of Bacteroides thetaiotaomicron: 11 reactions and 13 genes.
The model file names no subsystems; reactions are grouped by the subsystem or pathway that their identifiers have in BiGG, VMH, KEGG or MetaCyc, so a group may be only a fragment of its pathway.
The model names genes by KEGG entries, such as dml:Dmul_11600. These are probably homologs, not this organism's own genes.

1. Isovaleryl-Coa Dehydrogenase, EC 1.3.8.4, 1.3.99.10, 1.3.99.3
   Isovaleryl-CoA + FAD ⇌ Dimethylacryloyl-CoA + FADH2  (cytosol)
   Genes: dml:Dmul_11600 or laj:A0128_11770

2. Methylmalonyl-Coa Epimerase, EC 5.1.99.1
   L-methylmalonyl-CoA ⇌ D-methylmalonyl-CoA  (cytosol)
   Genes: bth:BT_1685

3. Propionyl-Coa Carboxylase, EC 6.4.1.3
   ATP + Propionyl-CoA + H2CO3 → ADP + Phosphate + H+ + D-methylmalonyl-CoA  (cytosol)
   Genes: btho:Btheta7330_01095 or caby:Cabys_1887 or bth:BT_1450 or bmed:GYM46_03215 or sfla:SPHFLASMR4Y_00814

4. (R)-Methylmalonyl-Coa Coa-Carbonylmutase, EC 5.4.99.2
   L-methylmalonyl-CoA ⇌ Succinyl-CoA  (cytosol)
   Genes: btho:Btheta7330_00953 or btho:Btheta7330_00954

5. Valine Transaminase, EC 2.6.1.42, 2.6.1.6
   L-Valine + 2-Oxoglutarate ⇌ L-Glutamate + 3-Methyl-2-oxobutanoate  (cytosol)
   Genes: btho:Btheta7330_00484

6. Isoleucine Transaminase, EC 2.6.1.42
   L-Isoleucine + 2-Oxoglutarate ⇌ L-Glutamate + 3MOP  (cytosol)
   Genes: btho:Btheta7330_00484

7. BRANCHED-CHAINAMINOTRANSFERLEU-RXN, EC 2.6.1.42, 2.6.1.6, 2.6.1.67
   L-Leucine + 2-Oxoglutarate ⇌ L-Glutamate + 4MOP  (cytosol)
   Genes: btho:Btheta7330_00484

8. 3-methyl-2-oxobutanoate dehydrogenase, 4-Methyl-2-oxopentanoate transforming, EC 1.2.4.4
   4MOP + TPP + H+ ⇌ 3-Methyl-1-hydroxybutyl-TPP + CO2  (cytosol)
   Genes: bth:BT_0312 or sta:STHERM_c19760

9. 3-methyl-2-oxobutanoate dehydrogenase, 3-Methyl-2-oxopentanoate transforming, EC 1.2.4.4
   3MOP + TPP + H+ ⇌ 2-Methyl-1-hydroxybutyl-TPP + CO2  (cytosol)
   Genes: bth:BT_0312 or sta:STHERM_c19760

10. 3-methyl-2-oxobutanoate dehydrogenase, EC 1.2.4.4
   TPP + H+ + 3-Methyl-2-oxobutanoate ⇌ CO2 + 2-Methyl-1-hydroxypropyl-TPP  (cytosol)
   Genes: bth:BT_0312 or sta:STHERM_c19760

11. 3-methyl-2-oxobutanoate dehydrogenase, 2-Methyl-1-hydroxypropyl-ThPP transforming, EC 1.2.4.4
   2-Methyl-1-hydroxypropyl-TPP + Lipoamide ⇌ TPP + S-(2-Methylpropionyl)-dihydrolipoamide  (cytosol)
   Genes: bth:BT_0312 or sta:STHERM_c19760

Subsystem: Valine, leucine and isoleucine degradation